One subsystem of Path2Models BMID000000141406, a genome-scale metabolic model of Wolbachia pipientis wMel: 12 reactions and 9 genes.
The model assigns no subsystems; reactions are grouped by the KEGG pathway of their KEGG reaction, so a group may be only a fragment of its pathway. Arrows are two-way because the pipeline did not curate directions.

1. Streptomycin-6-phosphate phosphohydrolase, EC 3.1.3.39
   H2O + streptomycin 6-phosphate(1+) ⇌ streptomycin(3+) + phosphate  (intracellular)

2. ATP:streptomycin 6-phosphotransferase, EC 2.7.1.72
   H(+) + streptomycin 6-phosphate(1+) + ADP ⇌ streptomycin(3+) + ATP  (intracellular)

3. dTDP-6-deoxy-L-talose:NADP+ 4-oxidoreductase, EC 1.1.1.133, 1.1.1.134
   H(+) + dTDP-4-dehydro-6-deoxy-L-mannose(2-) + NADPH ⇌ NADP(+) + dTDP-6-deoxy-beta-L-mannose  (intracellular)

4. R05516
   dTDP-6-deoxy-beta-L-mannose ⇌ dTDP-L-dihydrostreptose(2-)  (intracellular)

5. dTDP-L-dihydrostreptose:streptidine-6-phosphate dihydrostreptosyltransferase, EC 2.4.2.27
   H(+) + dTDP + O-(1->4)-alpha-L-dihydrostreptosylstreptidine 6-phosphate zwitterion ⇌ streptidine 6-phosphate + dTDP-L-dihydrostreptose(2-)  (intracellular)

6. 1D-myo-inositol-3-phosphate lyase (isomerizing), EC 5.5.1.4
   beta-D-glucose 6-phosphate(2-) ⇌ 1D-myo-inositol 3-phosphate(2-)  (intracellular)
   Genes: MetaCyc_FBGN0025885_MONOMER

7. 1D-myo-Inositol 3-phosphate phosphohydrolase, EC 3.1.3.25
   H2O + 1D-myo-inositol 3-phosphate(2-) ⇌ myo-inositol + phosphate  (intracellular)
   Genes: WD1280 or MetaCyc_FBGN0036550_MONOMER or MetaCyc_FBGN0036551_MONOMER or MetaCyc_FBGN0036552_MONOMER or MetaCyc_FBGN0036553_MONOMER or MetaCyc_FBGN0037063_MONOMER or MetaCyc_FBGN0037064_MONOMER

8. dTDP-4-dehydro-6-deoxy-D-glucose 3,5-epimerase, EC 5.1.3.13
   dTDP-4-dehydro-6-deoxy-L-mannose(2-) ⇌ dTDP-4-dehydro-6-deoxy-alpha-D-glucose  (intracellular)

9. dTDPglucose 4,6-hydro-lyase, EC 4.2.1.46
   H2O + dTDP-4-dehydro-6-deoxy-alpha-D-glucose ⇌ dTDP-alpha-D-glucose  (intracellular)
   Genes: MetaCyc_FBGN0035848_MONOMER

10. dTTP:alpha-D-glucose-1-phosphate thymidylyltransferase, EC 2.7.7.24, 2.7.7.33
   H(+) + diphosphate(3-) + dTDP-alpha-D-glucose ⇌ H(+) + dTTP(3-) + alpha-D-glucose 1-phosphate(2-)  (intracellular)

11. L-Arginine:1-amino-1-deoxy-scyllo-inositol-4-phosphate amindinotransferase, EC 2.1.4.2
   L-ornithinium(1+) + 1-guanidino-1-deoxy-scyllo-inositol 4-phosphate(1-) ⇌ 1-ammonio-1-deoxy-scyllo-inositol 4-phosphate(1-) + L-argininium(1+)  (intracellular)

12. ATP:1-amino-1-deoxy-scyllo-inositol 4-phosphotransferase, EC 2.7.1.65
   H(+) + 1-ammonio-1-deoxy-scyllo-inositol 4-phosphate(1-) + ADP ⇌ 1-ammonio-1-deoxy-scyllo-inositol + ATP  (intracellular)

Subsystem: Streptomycin biosynthesis